One subsystem of Lactobacillus paracasei subsp. paracasei Lpp229 (Tjmoutinho/Lactobacillus), a genome-scale metabolic model of Lacticaseibacillus paracasei subsp. paracasei Lpp229: 11 reactions and 13 genes.
The model file names no subsystems; reactions are grouped by the subsystem or pathway that their identifiers have in BiGG, VMH, KEGG or MetaCyc, so a group may be only a fragment of its pathway.

1. N-Acetyl-D-glucosamine 1-phosphate 1,6-phosphomutase, EC 5.4.2.3
   N-Acetyl-D-glucosamine 6-phosphate <=> N-Acetyl-D-glucosamine1-phosphate  (cytosol)
   Genes: 1256197_._3_._peg_._2445 or 1256197_._3_._peg_._8

2. UTP:N-acetyl-alpha-D-glucosamine-1-phosphate uridylyltransferase, EC 2.7.7.23
   UTP + N-Acetyl-D-glucosamine1-phosphate <=> PPi + UDP-N-acetylglucosamine  (cytosol)
   Genes: (1256197_._3_._peg_._456 and 1256197_._3_._peg_._456) or 1256197_._3_._peg_._2147

3. UDP-N-acetyl-D-glucosamine 4-epimerase, EC 5.1.3.2, 5.1.3.7
   UDP-N-acetylglucosamine <=> UDP-N-acetyl-D-galactosamine  (cytosol)
   Genes: 1256197_._3_._peg_._1987 or 1256197_._3_._peg_._2568

4. Phosphoenolpyruvate:UDP-N-acetyl-D-glucosamine 1-carboxyvinyl-transferase, EC 2.5.1.7
   UDP-N-acetylglucosamine + Phosphoenolpyruvate <=> Phosphate + UDP-N-acetylglucosamine enolpyruvate  (cytosol)
   Genes: 1256197_._3_._peg_._2615

5. UDP-N-acetylmuramate:NADP+ oxidoreductase, EC 1.1.1.158, 1.3.1.98
   NADP + UDP-MurNAc <=> NADPH + H+ + UDP-N-acetylglucosamine enolpyruvate  (cytosol)
   Genes: 1256197_._3_._peg_._2032

6. UDP-N-acetyl-D-glucosamine 2-epimerase, EC 5.1.3.14
   UDP-N-acetylglucosamine => UDP-N-acetyl-D-mannosamine  (cytosol)

7. N-Acetyl-D-glucosamine-6-phosphate amidohydrolase, EC 3.5.1.25
   H2O + N-Acetyl-D-glucosamine 6-phosphate <=> Acetate + D-Glucosamine phosphate  (cytosol)
   Genes: 1256197_._3_._peg_._28 or 1256197_._3_._peg_._947

8. D-glucosamine-6-phosphate aminohydrolase (ketol isomerizing), EC 3.5.99.6
   H2O + D-Glucosamine phosphate => NH3 + D-fructose-6-phosphate  (cytosol)
   Genes: 1256197_._3_._peg_._270

9. D-Glucosamine 1-phosphate 1,6-phosphomutase, EC 5.4.2.10
   D-Glucosamine1-phosphate <=> D-Glucosamine phosphate  (cytosol)
   Genes: 1256197_._3_._peg_._1682

10. Acetyl-CoA:D-glucosamine-1-phosphate N-acetyltransferase, EC 2.3.1.157
   Acetyl-CoA + D-Glucosamine1-phosphate => CoA + H+ + N-Acetyl-D-glucosamine1-phosphate  (cytosol)
   Genes: 1256197_._3_._peg_._456 and 1256197_._3_._peg_._456

11. ATP:D-galacturonate 1-phosphotransferase, EC 2.7.1.44
   ATP + D-Galacturonate <=> ADP + H+ + D-Galacturonate 1-phosphate  (cytosol)
   Genes: 1256197_._3_._peg_._1375

Genes: 1256197_._3_._peg_._1987, 1256197_._3_._peg_._2568, 1256197_._3_._peg_._2445, 1256197_._3_._peg_._8, 1256197_._3_._peg_._28, 1256197_._3_._peg_._947, 1256197_._3_._peg_._270, 1256197_._3_._peg_._2032, 1256197_._3_._peg_._2615, 1256197_._3_._peg_._456, 1256197_._3_._peg_._1375, 1256197_._3_._peg_._1682, 1256197_._3_._peg_._2147

Subsystem: Amino sugar and nucleotide sugar metabolism